One subsystem of target_model_Cluster30_nrps (kaist-sbml/gem), a genome-scale metabolic model of an organism or community that the file does not name: 5 reactions and 1 gene.

1. 5,6-dihydroxyindole:oxygen oxidoreductase
   2 Indole-5,6-quinone + 2 H2O <-> 2 5,6-Dihydroxyindole + O2  (cytoplasm)
   Genes: SAP1_RS06205

2. L-Tyrosine:oxygen oxidoreductase
   L-dopa zwitterion + H2O <-> O2 + L-Tyrosine  (cytoplasm)
   Genes: SAP1_RS06205

3. L-Tyrosine,L-dopa:oxygen oxidoreductase
   O2 + L-Tyrosine <-> H2O + L-dopaquinone zwitterion + L-dopa zwitterion  (cytoplasm)
   Genes: SAP1_RS06205

4. 3,4-dihydroxy-L-phenylalanine:oxygen oxidoreductase
   2 L-dopa zwitterion + O2 <-> 2 H2O + 2 L-dopaquinone zwitterion  (cytoplasm)
   Genes: SAP1_RS06205

5. 1,2-benzenediol:oxygen oxidoreductase
   2 L-Tyrosine + O2 <-> 2 L-dopa zwitterion  (cytoplasm)
   Genes: SAP1_RS06205

Subsystem: Tyrosine metabolism